Purine metabolism in an organism or community that the file does not name
Subsystem of SRR9206234.asm1 (Gibbons-Lab/2021_microbiome_course_data), a genome-scale metabolic model of an organism or community that the file does not name. It holds 10 reactions and 7 genes.
The model file names no subsystems; reactions are grouped by the subsystem or pathway that their identifiers have in BiGG, VMH, KEGG or MetaCyc, so a group may be only a fragment of its pathway.

- DGDP + H+ + Phosphoenolpyruvate -> DGTP + Pyruvate in the cytosol. DGTP:pyruvate 2-O-phosphotransferase, cytosol (EC 2.7.1.40), encoded by k141_34_3.
- ATP + Reduced FMN -> DATP + FMN C17H19N4O9P + H2O in the cytosol. ANTDR, encoded by k141_89_243.
- ADP + ATP + 4 H+ -> P1,P3-Bis(5-adenosyl) triphosphate + Diphosphate in the cytosol. AP3S, encoded by k141_89_357.
- H2O + P1,P3-Bis(5-adenosyl) triphosphate -> ADP + AMP + 5 H+ in the cytosol. TPHAP, no gene assigned.
- ATP + Deoxyguanosine -> ADP + DGMP + H+ in the cytosol. Deoxyguanosine kinase (EC 2.7.1.113, 2.7.1.145, 2.7.1.74), encoded by k141_89_258.
- ATP + GTP + 6 H+ -> AMP + PppGpp in the cytosol. GDPDPKE, encoded by k141_86_60.
- H2O + PppGpp -> GTP + 7 H+ + Diphosphate in the cytosol. PPGPPDPE, encoded by k141_86_60.
- ATP + IDP <-> ADP + ITP in the cytosol. Nucleoside diphosphate kinase  ATPIDP (EC 2.7.4.6), encoded by k141_64_9 or k141_94_79.
- Reduced FMN + GTP -> DGTP + FMN C17H19N4O9P + H2O in the cytosol. RNTR2_2, encoded by k141_89_243.
- DADP + H+ + Phosphoenolpyruvate -> DATP + Pyruvate in the cytosol. DATP:pyruvate O2-phosphotransferase Purine metabolism EC:2.7.1.40, encoded by k141_34_3.